One subsystem of Reduced_model_CF_WT_P2_Bio142 (LewisLabUCSD/iCHO3K), a genome-scale metabolic model of an organism or community that the file does not name: 4 reactions and 43 genes.

1. cytochrome c oxidase, mitochondrial Complex IV
   7.92 proton [mitochondrion] + o2 [mitochondrion] + 4 ferrocytochrome c [mitochondrion] -> 1.96 h2o [mitochondrion] + 4 ferricytochrome c [mitochondrion] + 4 proton [mitochondrial intermembrane space] + 0.02 superoxide anion [mitochondrion]
   Genes: COX1 and COX2 and COX3 and LOC100770670 and LOC100757022 and LOC100765757 and LOC100768321 and LOC100764001 and LOC100757101 and (LOC100766809 or LOC100768457) and LOC113837268 and LOC103161269 and (LOC100756540 or LOC100767351) and (LOC100764866 or LOC100772782) and LOC103158861 and (LOC100756118 or LOC100759281) and LOC100755207 and LOC100767292 and LOC100764018 and LOC100762701 and LOC100761465 and LOC100759549 and LOC100766959 and LOC100761903 and LOC100756398 and LOC100763079 and LOC100772471 and LOC100751499 and LOC100758725 and LOC100758878 and LOC100768660 and LOC100769017

2. Complex II reaction for respiratory chain
   ubiquinone-10 + flavin adenine dinucleotide reduced -> ubiquinol-10 + flavin adenine dinucleotide oxidized  (mitochondrion)
   Genes: Etfdh or (Etfb and Etfa)

3. inorganic diphosphatase, EC 3.6.1.1
   diphosphate + h2o -> proton + 2 phosphate  (cytosol)
   Genes: Ppa1 or Lhpp or Prune1

4. inorganic diphosphatase, EC 3.6.1.1
   h2o + diphosphate -> proton + 2 phosphate  (mitochondrion)
   Genes: LOC100756805

Genes: COX1, COX2, COX3, LOC100770670, LOC100757022, LOC100765757, LOC100768321, LOC100764001, LOC100757101, LOC100766809, LOC100768457, LOC113837268, LOC103161269, LOC100756540, LOC100767351, LOC100764866, LOC100772782, LOC103158861, LOC100756118, LOC100759281, LOC100755207, LOC100767292, LOC100764018, LOC100762701, LOC100761465, LOC100759549, LOC100766959, LOC100761903, LOC100756398, LOC100763079, LOC100772471, LOC100751499, LOC100758725, LOC100758878, LOC100768660, LOC100769017, Etfdh, Etfb, Etfa, Ppa1, Lhpp, Prune1, LOC100756805

Subsystem: OXIDATIVE PHOSPHORYLATION